Model Exported from COBRA Toolbox (hongzhonglu/yeast_GEM_multi_omics_analysis): Transport [c, mm]
Organism: Saccharomyces cerevisiae S288C
14 reactions.

reaction | equation | compartment | EC | gene rule | PMID
H2O transport, cytoplasm-mitochondrial membrane | H2O (s_0803) <=> H2O (s_3226) | cytoplasm | - | - | -
carbon dioxide transport, cytoplasm-mitochondrial membrane | carbon dioxide (s_0456) <=> carbon dioxide (s_3129) | cytoplasm | - | - | -
palmitoleoyl-CoA transport, cytoplasm-mitochondrial membrane | palmitoleoyl-CoA(4-) (s_2877) <=> palmitoleoyl-CoA(4-) (s_3320) | cytoplasm | - | - | -
oleoyl-CoA transport, cytoplasm-mitochondrial membrane | oleoyl-CoA (s_1262) <=> oleoyl-CoA (s_3322) | cytoplasm | - | - | -
diglyceride (1-16:0, 2-16:1) transport, mitochondrial membrane-cytoplasm | diglyceride (1-16:0, 2-16:1) (s_3521) <=> diglyceride (1-16:0, 2-16:1) (s_3497) | cytoplasm | - | - | -
diglyceride (1-16:1, 2-16:1) transport, mitochondrial membrane-cytoplasm | diglyceride (1-16:1, 2-16:1) (s_3522) <=> diglyceride (1-16:1, 2-16:1) (s_3500) | cytoplasm | - | - | -
diglyceride (1-18:0, 2-16:1) transport, mitochondrial membrane-cytoplasm | diglyceride (1-18:0, 2-16:1) (s_3523) <=> diglyceride (1-18:0, 2-16:1) (s_3502) | cytoplasm | - | - | -
diglyceride (1-18:1, 2-16:1) transport, mitochondrial membrane-cytoplasm | diglyceride (1-18:1, 2-16:1) (s_3524) <=> diglyceride (1-18:1, 2-16:1) (s_3504) | cytoplasm | - | - | -
diglyceride (1-16:0, 2-18:1) transport, mitochondrial membrane-cytoplasm | diglyceride (1-16:0, 2-18:1) (s_3525) <=> diglyceride (1-16:0, 2-18:1) (s_3506) | cytoplasm | - | - | -
diglyceride (1-16:1, 2-18:1) transport, mitochondrial membrane-cytoplasm | diglyceride (1-16:1, 2-18:1) (s_3526) <=> diglyceride (1-16:1, 2-18:1) (s_3508) | cytoplasm | - | - | -
palmitate transport, mitochondrial membrane-cytoplasm | palmitate (s_3271) <=> palmitate (s_1286) | cytoplasm | - | - | -
stearate transport, mitochondrial membrane-cytoplasm | stearate (s_3277) <=> stearate (s_1449) | cytoplasm | - | - | -
phosphatidylglycerol transport | phosphatidylglycerol backbone (s_3736) => phosphatidylglycerol backbone (s_3737) | cytoplasm | - | - | -
cardiolipin transport | cardiolipin backbone (s_3738) => cardiolipin backbone (s_3739) | cytoplasm | - | - | -